One subsystem of iCTH669 (maranasgroup/ctRBA), a genome-scale metabolic model of an organism or community that the file does not name: 5 reactions and 5 genes.
The model file names no subsystems; reactions are grouped by the subsystem or pathway that their identifiers have in BiGG, VMH, KEGG or MetaCyc, so a group may be only a fragment of its pathway.

1. N-Benzoylglycine amidohydrolase, EC 3.5.1.32
   Benzoate_c + Glycine_c -> Hippurate_c + H2O_c  (cytosol)
   Genes: GenBank_amidohydrolase_Clo1313_2731
   KEGG R01424

2. (3S)-3-hydroxyacyl-CoA hydro-lyase, EC 4.2.1.17
   5-Carboxy-2-pentenoyl-CoA + H2O_c <-> 3S 3 Hydroxyadipyl CoA c + H plus c  (cytosol)
   Genes: GenBank_Enoyl__CoA_hydratase/isomerase_Clo1313_2312
   KEGG R06942

3. S-Adenosyl-L-methionine:caffeoyl-CoA 3-O-methyltransferase, EC 2.1.1.104
   S Adenosyl L methionine c + Caffeoyl CoA c <-> S Adenosyl homocysteine c + Feruloyl CoA c + H plus c  (cytosol)
   Genes: GenBank_O__methyltransferase_family_3_Clo1313_1206
   KEGG R01942

4. phenylpropanoate:NAD+ delta2-oxidoreductase, EC 1.3.1.31
   E Cinnamate c + H plus c + NADH_c <-> NAD_c + Phenylpropanoate_c  (cytosol)
   Genes: GenBank_NADH:flavin_oxidoreductase/NADH_oxidase_Clo1313_0542
   KEGG R02252

5. L-phenylalanine ammonia-lyase (trans-cinnamate-forming), EC 4.3.1.24, 4.3.1.25
   L Phenylalanine c -> E Cinnamate c + NH3_c  (cytosol)
   Genes: GPR_unknown
   KEGG R00697

Subsystem: Phenylalanine metabolism